AGORA 1.03 Anaerococcus prevotii DSM 20548: genome-scale metabolic model of Anaerococcus prevotii DSM 20548
AGORA reconstructs the metabolism of human gut microbes semi-automatically (Magnusdottir et al. 2017, PMID 27893703).

The model has 1060 reactions, 948 metabolites and 536 genes. Metabolites by compartment: cytosol 800, extracellular space 148.

Subsystems (reactions, genes):
- Transport, extracellular: 157, 101
- Exchange/demand reaction: 157, 109
- Glycerophospholipid metabolism: 147, 15
- Fatty acid synthesis: 79, 4
- Nucleotide interconversion: 57, 24
- Cell wall biosynthesis: 42, 10
- Glycolysis/gluconeogenesis: 30, 31
- Pyrimidine synthesis: 22, 13
- Peptide metabolism: 18, 2
- Pyruvate metabolism: 17, 21
- Methionine and cysteine metabolism: 16, 13
- Folate metabolism: 15, 10
- Pentose phosphate pathway: 15, 13
- Arginine and proline metabolism: 14, 19
- Citric acid cycle: 14, 10
- Terpenoid backbone biosynthesis: 13, 6
- Starch and sucrose metabolism: 12, 12
- Vitamin B2 metabolism: 12, 9
- NAD metabolism: 12, 9
- CoA synthesis: 11, 10
- Valine, leucine, and isoleucine metabolism: 10, 6
- Glycine, serine, alanine, and threonine metabolism: 10, 9
- Thiamine metabolism: 9, 8
- Purine synthesis: 9, 7
- Pyrimidine catabolism: 9, 8
- Aminosugar metabolism: 8, 6
- Purine catabolism: 8, 8
- Alanine and aspartate metabolism: 8, 7
- Pentose and glucuronate interconversions: 8, 7
- Fructose and mannose metabolism: 8, 8
- Propanoate metabolism: 7, 5
- Galactose metabolism: 7, 5
- Glutamate metabolism: 7, 8
- Butanoate metabolism: 6, 6
- Fatty acid oxidation: 6, 1
- Vitamin B6 metabolism: 6, 5
- Plant polysaccharide degradation: 6, 4
- Vitamin B12 metabolism: 5, 0
- beta-Alanine metabolism: 4, 3
- Urea cycle: 4, 6
- Nucleotide salvage pathway: 4, 3
- Phenylalanine metabolism: 4, 3
- Reactions with no subsystem: 4, 24
- Cholesterol metabolism: 4, 3
- Glutathione metabolism: 3, 3
- Lysine metabolism: 3, 3
- Lipopolysaccharide biosynthesis: 3, 3
- Glyoxylate and dicarboxylate metabolism: 3, 4
- Tyrosine metabolism: 2, 2
- Histidine metabolism: 2, 3
- Squalene and cholesterol synthesis: 2, 2
- Selenoamino acid metabolism: 2, 2
- ROS detoxification: 2, 2
- Sulfur metabolism: 2, 5
- Unassigned: 2, 4
- Tryptophan metabolism: 1, 1
- Ubiquinone and other terpenoid-quinone biosynthesis: 1, 0
- Biotin metabolism: 1, 1
- Heme synthesis: 1, 2
- tRNA Charging: 1, 1
- Biosynthesis of siderophore group nonribosomal peptides: 1, 1
- Taurine and hypotaurine metabolism: 1, 1
- Nitrogen metabolism: 1, 1
- Oxidative phosphorylation: 1, 1
- Miscellaneous: 1, 1
- Vitamin A metabolism: 1, 1
- Others: 1, 1
- Bile acid synthesis: 1, 1

Biomass reaction biomass070: 0.0079397 10-Formyltetrahydrofolate + 0.0079397 2-Demethylmenaquinone 8 + 0.0079397 5-Methyltetrahydrofolate + 0.0079397 acyl carrier protein + 0.0018061 Peptidoglycan polymer (n subunits) + 0.0079397 Adenosylcobalamin + 0.0018061 Anteisoheptadecanoyllipoteichoic acid (n=24), linked, unsubstituted + 0.0018061 Anteisoheptadecanoyllipoteichoic acid (n=24), linked, N-acetyl-D-glucosamine + 0.0018061 Anteisoheptadecanoyllipoteichoic acid (n=24), linked, D-alanine substituted + 0.0018061 Anteisoheptadecanoyllipoteichoic acid (n=24), linked, glucose substituted + 0.26756 L-alanine + 0.0079397 S-Adenosyl-L-methionine + 0.1934 L-argininium(1+) + 0.14833 L-asparagine + 0.14833 L-aspartate(1-) + 41.2914 ATP + 0.0079397 calcium(2+) + 0.0079397 Chloride + 0.0085871 cardiolipin (tetraoctadecanoyl, n-C18:0) + 0.0085871 cardiolipin (14-methyl-hexadecanoyl, anteiso-C17) + 0.0085871 cardiolipin (15-methyl-hexadecanoyl, iso-C17) + 0.0079397 Coenzyme A + 0.0079397 Co2+ + 0.026124 CTP + 0.0079397 Cu2+ + 0.056954 L-cysteine + 0.017299 dATP + 0.0095788 dCTP + 0.0095788 dGTP + DNA replication + 0.017299 dTTP + 0.0079397 Flavin adenine dinucleotide oxidized + 0.0079397 Fe2+ + 0.0079397 Fe3+ + 0.26101 L-glutamine + 0.26101 L-glutamate(1-) + 0.40933 Glycine + 0.0018061 glycerol teichoic acid (n=45), linked, unsubstituted + 0.0018061 glycerol teichoic acid (n=45), linked, D-ala substituted + 0.0018061 glycerol teichoic acid (n=45), linked, glucose substituted + 0.0079397 Reduced glutathione + 0.042403 GTP + 41.257 proton + 0.081948 L-histidine + 0.0018061 Isoheptadecanoyllipoteichoic acid (n=24), linked, unsubstituted + 0.0018061 Isoheptadecanoyllipoteichoic acid (n=24), linked, N-acetyl-D-glucosamine + 0.0018061 Isoheptadecanoyllipoteichoic acid (n=24), linked, D-alanine substituted + 0.0018061 Isoheptadecanoyllipoteichoic acid (n=24), linked, glucose substituted + 0.27043 L-isoleucine + 0.0079397 potassium + 0.34746 L-leucine + 0.3237 L-lysinium(1+) + 0.1135 L-methionine + 0.0079397 magnesium + 0.0079397 Mn2+ + 0.0079397 Menaquinone 8 + 0.0079397 Nicotinamide adenine dinucleotide + 0.0079397 Nicotinamide adenine dinucleotide phosphate + 0.0085871 phosphatidylethanolamine (dioctadecanoyl, n-C18:0) + 0.0085871 Phosphatidylethanolamine (14-methyl-hexadecanoyl, anteiso-C17) + 0.0085871 Phosphatidylethanolamine (15-methyl-hexadecanoyl, iso-C17) + 0.0085871 Phosphatidylglycerol (dioctadecanoyl, n-C18:0) + 0.0085871 Phosphatidylglycerol (14-methyl-hexadecanoyl, anteiso-C17) + 0.0085871 Phosphatidylglycerol (15-methyl-hexadecanoyl, iso-C17) + 0.17619 L-phenylalanine + 0.0079397 Protoheme + 0.16103 L-proline + Protein biosynthesis + 0.0079397 Putrescine + 0.0079397 Pyridoxal 5-phosphate + 0.0079397 Ubiquinone-8 + 0.0079397 Riboflavin + RNA transcription + 0.21675 L-serine + 0.0079397 Siroheme + 0.0079397 sulfate + 0.0079397 Spermidine + 0.0018061 Stearoyllipoteichoic acid (n=24), linked, unsubstituted + 0.0018061 Stearoyllipoteichoic acid (n=24), linked, N-acetyl-D-glucosamine + 0.0018061 Stearoyllipoteichoic acid (n=24), linked, D-alanine substituted + 0.0018061 Stearoyllipoteichoic acid (n=24), linked, glucose substituted + 0.0018061 minor teichoic acid (acetylgalactosamine glucose phosphate, n=30) + 0.0079397 5,6,7,8-Tetrahydrofolate + 0.0079397 Thiamine diphosphate + 0.18684 L-threonine + 0.054496 L-tryptophan + 0.11104 L-tyrosine + 0.0018061 Undecaprenyl diphosphate + 0.028225 UTP + 0.30772 L-valine + 0.0079397 Zinc => 0.0072242 Peptidoglycan polymer (n-1 subunits) + 41.257 ADP + 0.0079397 apoprotein + Produced biomass + 0.0079397 Cobinamide + 0.0079397 5,6-Dimethylbenzimidazole + 45.354 Water + 41.2491 hydrogenphosphate + 0.1849 Diphosphate